Cardiolipin Biosynthesis CL(22:5(7Z,10Z,13Z,16Z,19Z)/16:1(9Z)/16:1(9Z)/18:4(6Z,9Z,12Z,15Z)) (SMP0317008)

Organism: Mus musculus
Category: Metabolite Pathway / Metabolic

Summary
Cardiolipin (CL) is an important component of the inner mitochondrial membrane where it constitutes about 20% of the total lipid composition. It is essential for the optimal function of numerous enzymes that are involved in mitochondrial energy metabolism (Wikipedia). Cardiolipin biosynthesis occurs mainly in the mitochondria, but there also exists an alternative synthesis route for CDP-diacylglycerol that takes place in the endoplasmic reticulum. This second route may supplement this pathway. All membrane-localized enzymes are coloured dark green in the image. First, dihydroxyacetone phosphate (or glycerone phosphate) from glycolysis is used by the cytosolic enzyme glycerol-3-phosphate dehydrogenase [NAD(+)] to synthesize sn-glycerol 3-phosphate. Second, the mitochondrial outer membrane enzyme glycerol-3-phosphate acyltransferase esterifies an acyl-group to the sn-1 position of sn-glycerol 3-phosphate to form 1-acyl-sn-glycerol 3-phosphate (lysophosphatidic acid or LPA). Third, the enzyme 1-acyl-sn-glycerol-3-phosphate acyltransferase converts LPA into phosphatidic acid (PA or 1,2-diacyl-sn-glycerol 3-phosphate) by esterifying an acyl-group to the sn-2 position of the glycerol backbone. PA is then transferred to the inner mitochondrial membrane to continue cardiolipin synthesis. Fourth, magnesium-dependent phosphatidate cytidylyltransferase catalyzes the conversion of PA into CDP-diacylglycerol. Fifth, CDP-diacylglycerol--glycerol-3-phosphate 3-phosphatidyltransferase synthesizes phosphatidylglycerophosphate (PGP). Sixth, phosphatidylglycerophosphatase and protein-tyrosine phosphatase dephosphorylates PGP to form phosphatidylglycerol (PG). Last, cardiolipin synthase catalyzes the synthesis of cardiolipin by transferring a phosphatidyl group from a second CDP-diacylglycerol to PG. It requires a divalent metal cation cofactor.

Proteins
Glycerol-3-phosphate dehydrogenase [NAD(+)], cytoplasmic (Gpd1, P13707); Glycerol-3-phosphate dehydrogenase [NAD(+)], cytoplasmic (Gpd1, Q5DTS5); 1-Acyl-sn-glycerol-3-phosphate acyltransferase epsilon (Agpat5, Q9D1E8); 1-acyl-sn-glycerol-3-phosphate acyltransferase epsilon (Agpat5, Q8CGN6); Phosphatidate cytidylyltransferase 2 (Cds2, Q99L43); Phosphatidate cytidylyltransferase 2 (Cds2, Q6NSU1); CDP-diacylglycerol--glycerol-3-phosphate 3-phosphatidyltransferase, mitochondrial (Pgs1, Q8BHF7); CDP-diacylglycerol--glycerol-3-phosphate 3-phosphatidyltransferase, mitochondrial (Pgs1, Q8R4R7); Phosphatidylglycerophosphatase and protein-tyrosine phosphatase 1 (Ptpmt1, Q66GT5); Phosphatidylglycerophosphatase and protein-tyrosine phosphatase 1 (Ptpmt1, Q9D622); Glycerol-3-phosphate acyltransferase; Cardiolipin synthase

Genes in the diagram
Gpam, Crls1

Metabolites
CDP-DG(22:5(7Z,10Z,13Z,16Z,19Z)/16:1(9Z)); Clupanodonoyl-CoA; Coenzyme A; Cytidine monophosphate; Cytidine triphosphate; Dihydroxyacetone phosphate; Glycerol 3-phosphate; Hydrogen Ion; LysoPA(22:5(7Z,10Z,13Z,16Z,19Z)/0:0); NAD; NADH; PA(22:5(7Z,10Z,13Z,16Z,19Z)/16:1(9Z)); Palmitoleyl-CoA; PG(16:0/16:0); PGP(22:5(7Z,10Z,13Z,16Z,19Z)/16:1(9Z)); Phosphate; Pyrophosphate; Water

Reactions among these elements
1. Dihydroxyacetone phosphate + NADH => Glycerol 3-phosphate + NAD; enzyme: Glycerol-3-phosphate dehydrogenase [NAD(+)], cytoplasmic (Gpd1)
2. Clupanodonoyl-CoA + Glycerol 3-phosphate => Coenzyme A + LysoPA(22:5(7Z,10Z,13Z,16Z,19Z)/0:0); enzyme: Glycerol-3-phosphate acyltransferase (Gpam)
3. LysoPA(22:5(7Z,10Z,13Z,16Z,19Z)/0:0) + Palmitoleyl-CoA => PA(22:5(7Z,10Z,13Z,16Z,19Z)/16:1(9Z)) + Coenzyme A; enzyme: 1-Acyl-sn-glycerol-3-phosphate acyltransferase epsilon (Agpat5)
4. Cytidine triphosphate + PA(22:5(7Z,10Z,13Z,16Z,19Z)/16:1(9Z)) => Pyrophosphate + CDP-DG(22:5(7Z,10Z,13Z,16Z,19Z)/16:1(9Z)); enzyme: Phosphatidate cytidylyltransferase 2 (Cds2)
5. CDP-DG(22:5(7Z,10Z,13Z,16Z,19Z)/16:1(9Z)) + Glycerol 3-phosphate => PGP(22:5(7Z,10Z,13Z,16Z,19Z)/16:1(9Z)) + Cytidine monophosphate; enzyme: CDP-diacylglycerol--glycerol-3-phosphate 3-phosphatidyltransferase, mitochondrial (Pgs1)

References
PMID 3027100, PMID 3755721, PMID 3015943, PMID 1721057, PMID 16682971, PMID 16141072